One subsystem of Pantoea.dispersa_16_model (LanCong07/maize), a genome-scale metabolic model of Pantoea dispersa: 11 reactions and 1 gene.
The model file names no subsystems; reactions are grouped by the subsystem or pathway that their identifiers have in BiGG, VMH, KEGG or MetaCyc, so a group may be only a fragment of its pathway.

reaction | equation | compartment | EC | gene rule | PMID
Adenylate kinase | AMP + ATP ⇌ 2 ADP | cytosol | 2.7.4.3 | - | -
Adentylate kinase (GTP) | AMP + GTP ⇌ ADP + GDP | cytosol | 2.7.4.10, 2.7.4.4 | - | -
Adenylate cyclase | ATP → CAMP + Diphosphate | cytosol | 4.6.1.1 | bin1_fa_2 | -
3',5'-cyclic-nucleotide phosphodiesterase | CAMP + H2O → AMP + H+ | cytosol | 3.1.4.17, 3.1.4.53 | - | -
Cytidylate kinase (CMP) | ATP + CMP ⇌ ADP + CDP | cytosol | 2.7.4.14, 2.7.4.25 | - | -
Nucleoside-diphosphate kinase (ATP:CDP) | ATP + CDP ⇌ ADP + CTP | cytosol | 2.7.4.6 | - | -
DTMP kinase | ATP + DTMP ⇌ ADP + DTDP | cytosol | 2.7.4.12, 2.7.4.13, 2.7.4.9 | - | -
Nucleoside-diphosphate kinase (ATP:dTDP) | ATP + DTDP ⇌ ADP + DTTP | cytosol | 2.7.4.6 | - | -
Guanylate kinase (GMP:ATP) | ATP + GMP ⇌ ADP + GDP | cytosol | 2.7.4.8 | - | -
Nucleoside-diphosphate kinase (ATP:UDP) | ATP + UDP ⇌ ADP + UTP | cytosol | 2.7.4.6 | - | -
UMP kinase | ATP + UMP ⇌ ADP + UDP | cytosol | 2.7.4.14, 2.7.4.22, 2.7.4.4 | - | -

Subsystem: Nucleotide Salvage Pathway